# Bacterial chemotaxis - Pseudomonas aeruginosa PAO1-VE2
KEGG pathway paei02030
Organism: Pseudomonas aeruginosa PAO1-VE2 (Prokaryotes > Bacteria > other Gammaproteobacteria > Pseudomonas)
Derived from the reference map by orthology, which does not show that the pathway is active here.
Class: Cellular Processes > Cell motility

[Interactions and regulation (reference wiring, genes placed by orthology)]
  N296_183 [cheA] activates cheY/N296_184 [cheY], cheB1/cheB2 and N296_3468 [cheV] by phosphorylation.
  cheB1/cheB2 activates and inhibits bdlA group (bdlA, N296_1290 [mcp], N296_1653 [mcp], N296_1693 [mcp], N296_181 [mcp], N296_185 [mcp], N296_1992 [mcp], N296_2636 [mcp], N296_2650 [mcp], N296_2732 [mcp], N296_2734 [mcp], N296_3023 [mcp], N296_4430 [mcp], N296_4448 [mcp], N296_4450 [mcp], N296_4451 [mcp], N296_4666 [mcp], N296_4786 [mcp], N296_5014 [mcp], N296_5085 [mcp], N296_5245 [mcp]) and N296_1605 [aer] by demethylation.
  N296_1605 [aer] activates the complex of N296_1504 [cheW]/N296_1505 [cheW]/N296_182 [cheW] + N296_183 [cheA].
  bdlA group activates the complex of N296_1504 [cheW]/N296_1505 [cheW]/N296_182 [cheW] + N296_183 [cheA].
  cheY/N296_184 [cheY] acts indirectly on the complex of fliN + fliM + fliG.
  The complex of fliN + fliM + fliG acts indirectly on the complex of motA/N296_1501 [motA] + N296_1502 [motB]/N296_5125 [motB].
  N296_179 [cheD] activates bdlA group and N296_1605 [aer].
  N296_180 [cheR]/N296_3467 [cheR] activates and inhibits bdlA group and N296_1605 [aer] by methylation.
  N296_1498 [cheZ] inhibits cheY/N296_184 [cheY] by dephosphorylation.
  fliN inhibits cheY/N296_184 [cheY] by dephosphorylation.
  D-Ribose activates N296_2008 [rbsB].
  Dipeptide activates N296_4642 [dppA] group (N296_4642 [dppA], N296_4643 [dppA], N296_4646 [dppA], N296_4648 [dppA], N296_5497 [dppA]).

[Genes]
  N296_1290: methyl-accepting chemotaxis (MCP) signaling domain protein [K03406]
  bdlA (N296_1464): biofilm dispersion protein BdlA [K03406]
  N296_1653: methyl-accepting chemotaxis (MCP) signaling domain protein [K03406]
  N296_1693: methyl-accepting chemotaxis (MCP) signaling domain protein [K03406]
  N296_181: methyl-accepting chemotaxis (MCP) signaling domain protein [K03406]
  N296_185: methyl-accepting chemotaxis (MCP) signaling domain protein [K03406]
  N296_1992: sensory box protein [K03406]
  N296_2636: methyl-accepting chemotaxis (MCP) signaling domain protein [K03406]
  N296_2650: methyl-accepting chemotaxis (MCP) signaling domain protein [K03406]
  N296_2732: methyl-accepting chemotaxis (MCP) signaling domain protein [K03406]
  N296_2734: methyl-accepting chemotaxis (MCP) signaling domain protein [K03406]
  N296_3023: methyl-accepting chemotaxis (MCP) signaling domain protein [K03406]
  N296_4430: methyl-accepting chemotaxis (MCP) signaling domain protein [K03406]
  N296_4448: methyl-accepting chemotaxis (MCP) signaling domain protein [K03406]
  N296_4450: methyl-accepting chemotaxis (MCP) signaling domain protein [K03406]
  N296_4451: methyl-accepting chemotaxis (MCP) signaling domain protein [K03406]
  N296_4666: methyl-accepting chemotaxis (MCP) signaling domain protein [K03406]
  N296_4786: methyl-accepting chemotaxis (MCP) signaling domain protein [K03406]
  N296_5014: methyl-accepting chemotaxis (MCP) signaling domain protein [K03406]
  N296_5085: methyl-accepting chemotaxis (MCP) signaling domain protein [K03406]
  N296_5245: methyl-accepting chemotaxis (MCP) signaling domain protein [K03406]
  N296_1605: sensory box protein [K03776]
  N296_2008: periplasmic binding s and sugar binding domain of LacI family protein [K10439]
  N296_4642: bacterial extracellular solute-binding s, 5 Middle family protein [K12368]
  N296_4643: bacterial extracellular solute-binding s, 5 Middle family protein [K12368]
  N296_4646: bacterial extracellular solute-binding s, 5 Middle family protein [K12368]
  N296_4648: bacterial extracellular solute-binding s, 5 Middle family protein [K12368]
  N296_5497: bacterial extracellular solute-binding s, 5 Middle family protein [K12368]
  N296_183: signal transducing histidine kinase, homodimeric domain protein [K03407; EC 2.7.13.3]
  N296_1504: cheW-like domain protein [K03408]
  N296_1505: cheW-like domain protein [K03408]
  N296_182: cheW-like domain protein [K03408]
  cheY (N296_1497): chemotaxis protein CheY [K03413]
  N296_184: response regulator [K03413]
  N296_1498: chemotaxis phosphatase, CheZ family protein [K03414]
  cheB1 (N296_1500): response regulator [K03412; EC 3.1.1.61, 3.5.1.44]
  cheB2 (N296_178): response regulator [K03412; EC 3.1.1.61, 3.5.1.44]
  N296_3468: cheW-like domain protein [K03415]
  N296_179: cheD chemotactic sensory transduction family protein [K03411; EC 3.5.1.44]
  N296_180: cheR methyltransferase, all-alpha domain protein [K00575; EC 2.1.1.80]
  N296_3467: methyltransferase domain protein [K00575; EC 2.1.1.80]
  fliG (N296_1139): flagellar motor switch protein FliG [K02410]
  fliM (N296_1484): flagellar motor switch protein FliM [K02416]
  fliN (N296_1485): flagellar motor switch protein FliN [K02417]
  N296_1501: motA/TolQ/ExbB proton channel family protein [K02556]
  motA (N296_5126): flagellar motor stator protein MotA [K02556]
  N296_1502: membrane MotB of proton-channel complex MotA/MotB family protein [K02557]
  N296_5125: membrane MotB of proton-channel complex MotA/MotB family protein [K02557]
